One subsystem of 176279.9 (emmamglass/PATHGENN), a genome-scale metabolic model of Staphylococcus epidermidis RP62A: 19 reactions and 17 genes.
The model file names no subsystems; reactions are grouped by the subsystem or pathway that their identifiers have in BiGG, VMH, KEGG or MetaCyc, so a group may be only a fragment of its pathway.
Gene identifiers with a prefix, such as got:AXE85_04365, appear to be sequence matches in KEGG and can belong to other species.

- L-Tyrosine + 2-Oxoglutarate <-> p-hydroxyphenylpyruvate + L-Glutamate in the cytosol. Tyrosine Transaminase (EC 2.6.1.1, 2.6.1.5, 2.6.1.57), encoded by got:AXE85_04365 or mdv:C5Q96_00430 or ser:SERP0387.
- 4-Hydroxybenzoyl-CoA + H2O -> 4-Hydroxybenzoate + CoA + H+ in the cytosol. 4-Hydroxybenzoyl-CoA hydrolase (EC 3.1.2.23), encoded by micc:AUP74_00187.
- 2-Polyprenyl-6-methoxy-1,4-benzoquinone + S-Adenosyl-L-methionine <-> 2-Polyprenyl-3-methyl-6-methoxy-1,4-benzoquinone + S-Adenosyl-homocysteine + H+ in the cytosol. R08774 (EC 2.1.1.201), encoded by cby:CLM_0551 or ser:SERP1039.
- S-Adenosyl-L-methionine + 2dmmq7 <-> S-Adenosyl-homocysteine + H+ + mql7 in the cytosol. S-Adenosyl-L-Methione:Demethylmenaquinone Methyltransferase (EC 2.1.1.163), encoded by cby:CLM_0551 or ser:SERP1039.
- Demethylmenaquinol + S-Adenosyl-L-methionine <-> S-Adenosyl-homocysteine + H+ + Menaquinol in the cytosol. S-adenosyl-L-methione:demethylmenaquinol methyltransferase (EC 2.1.1.163), encoded by cby:CLM_0551 or ser:SERP1039.
- 2-Octaprenyl-3-methyl-5-hydroxy-6-methoxy-1,4-benzoquinone + S-Adenosyl-L-methionine <-> Ubiquinone-8 + S-Adenosyl-homocysteine + 3 H+ in the cytosol. R05614 (EC 2.1.1.64), encoded by span:AWL63_07680 or mste:MSTE_03458.
- 2-Octaprenyl-6-hydroxyphenol + S-Adenosyl-L-methionine <-> 2-Octaprenyl-6-methoxyphenol + S-Adenosyl-homocysteine + H+ in the cytosol. S-Adenosyl-L-Methionine:3-(All-Trans-Octaprenyl)Benzene-1,2-Diol 2-O-Methyltransferase (EC 2.1.1.222), encoded by span:AWL63_07680 or mste:MSTE_03458.
- 3-Polyprenylcatechol + S-Adenosyl-L-methionine <-> 2-Polyprenyl-6-methoxyphenol + S-Adenosyl-homocysteine + H+ in the cytosol. S-Adenosyl-L-Methionine:3-Polyprenylcatechol 1-O-Methyltransferase; (EC 2.1.1.-, 2.1.1.222), encoded by span:AWL63_07680 or mste:MSTE_03458.
- 2-Polyprenyl-3-methyl-5-hydroxy-6-methoxy-1,4-benzoquinone + S-Adenosyl-L-methionine <-> S-Adenosyl-homocysteine + Q in the cytosol. R08781 (EC 2.1.1.114, 2.1.1.64), encoded by span:AWL63_07680 or mste:MSTE_03458.
- 2-Octaprenyl-6-methoxy-1,4-benzoquinone + S-Adenosyl-L-methionine -> 2-Octaprenyl-3-methyl-6-methoxy-1,4-benzoquinone + S-Adenosyl-homocysteine + H+ in the cytosol. rxn03397_c (EC 2.1.1.201), encoded by cby:CLM_0551 or ser:SERP1039.
- Chorismate <-> Isochorismate in the cytosol. Menf (EC 5.4.4.2, 5.4.99.6), encoded by ser:SERP0629.
- Isochorismate + 2-Oxoglutarate + H+ -> 2-Succinyl-5-enolpyruvyl-6-hydroxy-3-cyclohexene-1-carboxylate + CO2 in the cytosol. Sephchc Synthase (EC 2.2.1.9), encoded by ser:SERP0630.
- 2-Succinyl-5-enolpyruvyl-6-hydroxy-3-cyclohexene-1-carboxylate -> SHCHC + Pyruvate in the cytosol. 5-Enolpyruvoyl-6-Hydroxy-2-Succinylcyclohex-3-Ene-1-Carboxylate Pyruvate-Lyase [(1R,6R)-6-Hydroxy-2-Succinylcyclohexa-2,4-Diene-1-Carboxylate-Forming] (EC 4.2.99.20), encoded by ser:SERP0631 or sar:SAR1018.
- SHCHC -> Succinylbenzoate + H2O in the cytosol. (1R,6R)-6-hydroxy-2-succinylcyclohexa-2,4-diene-1-carboxylate hydrolyase (2-succinylbenzoate-forming) (EC 4.2.1.113), encoded by ser:SERP1357.
- Succinylbenzoate + ATP + CoA -> Succinylbenzoyl-CoA + PPi + AMP + H+ in the cytosol. O-Succinylbenzoate:CoA ligase (AMP-forming) (EC 6.2.1.26), encoded by ser:SERP1358.
- Succinylbenzoyl-CoA + H+ <-> 1,4-Dihydroxy-2-naphthoyl-CoA + H2O in the cytosol. Naphthoate Synthase (EC 4.1.3.36), encoded by ser:SERP0632.
- H2O + 1,4-Dihydroxy-2-naphthoyl-CoA -> CoA + H+ + 1-4-Dihydroxy-2-naphthoate in the cytosol. 1,4-dihydroxy-2-naphthoyl-CoA hydrolase (EC 3.1.2.28), encoded by seqo:SE1039_07050.
- 1-4-Dihydroxy-2-naphthoate + Phytyl diphosphate -> Demethylphylloquinone + CO2 + PPi + 2 H+ in the cytosol. rxn04673 (EC 2.5.1.-), encoded by ser:SERP0627.
- S-Adenosyl-L-methionine + Demethylphylloquinone -> Vitamin K1 + S-Adenosyl-homocysteine + H+ in the cytosol. rxn04674 (EC 2.1.1.163), encoded by cby:CLM_0551 or ser:SERP1039.

Genes: got:AXE85_04365, mdv:C5Q96_00430, ser:SERP0387, micc:AUP74_00187, ser:SERP0627, ser:SERP0630, ser:SERP0631, sar:SAR1018, cby:CLM_0551, ser:SERP1039, ser:SERP0632, seqo:SE1039_07050, span:AWL63_07680, mste:MSTE_03458, ser:SERP1357, ser:SERP1358, ser:SERP0629

Subsystem: Ubiquinone and other terpenoid-quinone biosynthesis